One subsystem of akk_GCF_018847135.1 (Zhangjyfree/fast-mic-manuscript), a genome-scale metabolic model of an organism or community that the file does not name: 5 reactions and 5 genes.

reaction | equation | compartment | EC | gene rule | PMID
1-Deoxy-D-xylulose-5-phosphate pyruvate-lyase (carboxylating) | H+ + Pyruvate + Glyceraldehyde3-phosphate -> CO2 + 1-deoxy-D-xylulose5-phosphate | cytosol | 2.2.1.7 | NZ_CP072025_1_356 | -
thiazole synthase | 1-deoxy-D-xylulose5-phosphate + C-terminal Gly-NH-CH(2)-C(O)SH residue + Iminoglycine -> 2 H2O + (2R,5Z)-4-methyl-5-[2-(phosphonatooxy)ethylidene]-2,5-dihydro-1,3-thiazole-2-carboxylate + C-terminal Gly-Gly residue | cytosol | 2.8.1.10 | NZ_CP072025_1_807 | -
2-iminoacetate synthase | S-Adenosyl-L-methionine + NADPH + L-Tyrosine -> H+ + L-Methionine + NADP + 5'-Deoxyadenosine + Iminoglycine + p-Cresol | cytosol | 4.1.99.19 | NZ_CP072025_1_1284 | -
RXN-9787 | L-Cysteine + a [ThiI sulfur-carrier protein]-L-cysteine -> L-Alanine + a ThiI persulfide | cytosol | 2.8.1.7 | NZ_CP072025_1_226 or NZ_CP072025_1_528 | -
RXN-9788 | 2 Reducedferredoxin + a ThiI persulfide + Adenylated-ThiS-Proteins -> AMP + 2 Oxidizedferredoxin + a [ThiI sulfur-carrier protein]-L-cysteine + C-terminal Gly-NH-CH(2)-C(O)SH residue | cytosol | 2.8.1.7 | NZ_CP072025_1_226 or NZ_CP072025_1_528 | -

Genes: NZ_CP072025_1_356, NZ_CP072025_1_226, NZ_CP072025_1_528, NZ_CP072025_1_807, NZ_CP072025_1_1284

Subsystem: THIAZOLE-SYN-GS1